A3R06 (sirno/niche_expansion_data): Amino Acid Metabolism
Organism: an organism or community that the file does not name
6 reactions and 5 genes.
The model file names no subsystems; reactions are grouped by the subsystem or pathway that their identifiers have in BiGG, VMH, KEGG or MetaCyc, so a group may be only a fragment of its pathway.

1. L-alanine dehydrogenase, EC 1.4.1.1
   L-Alanine + H2O + NAD+ -> H+ + NADH + Ammonium + Pyruvate  (cytosol)
   Genes: SEED_fig_6666666_289160_peg_691

2. Phenylacetate-CoA ligase (hydroxyphenylacetate), EC 6.2.1.-
   ATP + CoA + 4-Hydroxyphenylacetate -> AMP + Diphosphate + 4 Hydroxyphenylacetyl CoA C29H42N7O18P3S  (cytosol)
   Genes: SEED_fig_6666666_289160_peg_1385 or SEED_fig_6666666_289160_peg_4333

3. Phenylacetate-CoA ligase (indoleacetate)
   ATP + CoA + Indole 3 acetate -> AMP + Diphosphate + S-2-(indol-3-yl)acetyl-CoA  (cytosol)
   Genes: SEED_fig_6666666_289160_peg_1385 or SEED_fig_6666666_289160_peg_4333

4. Pyridoxal-5-phosphate synthase
   Glyceraldehyde 3-phosphate + L-Glutamine + Alpha-D-Ribose 5-phosphate -> L-Glutamate + H+ + 3 H2O + Phosphate + Pyridoxal 5'-phosphate  (cytosol)

5. Ornithine transacetylase, EC 2.3.1.35
   N2-Acetyl-L-ornithine + L-Glutamate <-> N-Acetyl-L-glutamate + Ornithine  (cytosol)
   Genes: SEED_fig_6666666_289160_peg_4075 or SEED_fig_6666666_289160_peg_589

6. Phosphoserine:homoserine phosphotransferase
   L-Homoserine + O-Phospho-L-serine -> O-Phospho-L-homoserine + L-Serine  (cytosol)